Murein Recycling in an organism or community that the file does not name
Subsystem of SRR9220565.asm1 (Gibbons-Lab/2021_microbiome_course_data), a genome-scale metabolic model of an organism or community that the file does not name. It holds 38 reactions and 46 genes.
The model file names no subsystems; reactions are grouped by the subsystem or pathway that their identifiers have in BiGG, VMH, KEGG or MetaCyc, so a group may be only a fragment of its pathway.

reaction | equation | compartment | EC | gene rule | PMID
ALAALAD: D-alanine-D-alanine dipeptidase | D-Alanyl-D-alanine + H2O => 2 D-Alanine | cytosol | 3.4.13.22 | k141_103_6 or k141_45_9 | -
MDDEP2pp: Murein D,D-endopeptidase (murein3px4p) (periplasm) | H2O + Two disacharide linked murein units, tripeptide crosslinked tetrapeptide (A2pm->D-ala) (middle of chain) => Two linked disacharide tetrapeptide and tripeptide murein units (uncrosslinked, middle of chain) | periplasm | - | k141_102_105 or k141_118_139 or k141_118_98 or k141_45_3 or k141_46_59 or k141_61_12 or k141_62_35 | -
MLTGY2pp: Murein lytic transglycosylase (murein4p3p) (periplasm) | Two linked disacharide tetrapeptide and tripeptide murein units (uncrosslinked, middle of chain) => N-Acetyl-D-glucosamine(anhydrous)N-Acetylmuramyl-tripeptide + N-Acetyl-D-glucosamine(anhydrous)N-Acetylmuramyl-tetrapeptide | periplasm | - | k141_10_142 or k141_10_69 or k141_113_79 or k141_116_5 or k141_147_6 or k141_219_36 or k141_223_49 or k141_48_67 | -
AGM3PApp: N-Acetyl-D-glucosamine(anhydrous)N-Acetylmuramyl-tripeptide amidase (periplasm) | N-Acetyl-D-glucosamine(anhydrous)N-Acetylmuramyl-tripeptide + H2O => L-alanine-D-glutamate-meso-2,6-diaminoheptanedioate + N-Acetyl-D-glucosamine(anhydrous)N-Acetylmuramic acid | periplasm | - | k141_199_34 or k141_219_37 or k141_38_18 or k141_54_30 | -
3PEPTabcpp: Tripeptide (LalaDgluMdap) transport via ABC system (periplasm) | L-alanine-D-glutamate-meso-2,6-diaminoheptanedioate [periplasm] + ATP [cytosol] + H2O [cytosol] => L-alanine-D-glutamate-meso-2,6-diaminoheptanedioate [cytosol] + ADP [cytosol] + H+ [cytosol] + Phosphate [cytosol] | several | - | k141_118_93 or k141_118_94 or k141_118_95 or k141_118_96 or (k141_118_93 and k141_118_94 and k141_118_95 and k141_118_96) or (k141_10_13 and k141_10_14 and k141_10_15 and k141_10_16 and k141_10_17) or (k141_10_13 and k141_10_14 and k141_10_15 and k141_10_16 and k141_215_21) | -
LADGMDH: L-alanyl-gamma-D-glutamyl-meso-diaminopimelate hydrolase | L-alanine-D-glutamate-meso-2,6-diaminoheptanedioate + H2O => Meso-2,6-Diaminoheptanedioate + L-alanine-D-glutamate | cytosol | - | k141_215_25 | -
ALAGLUE: L-alanyl-gamma-glutamate epimerase | L-alanine-D-glutamate <=> L-alanine-L-glutamate | cytosol | 5.1.1.20 | k141_215_26 | -
LALGP: L-alanyl-gamma-L-glutamate peptidase | L-alanine-L-glutamate + H2O => L-Alanine + L-Glutamate | cytosol | 3.4.13.18 | k141_152_45 or k141_199_124 or k141_29_24 | -
UM3PL: UDP-N-acetylmuramate:L-alanyl-gamma-D-glutamyl-meso-diaminopimelate ligase | L-alanine-D-glutamate-meso-2,6-diaminoheptanedioate + ATP + UDP-N-acetylmuramate => ADP + H+ + Phosphate + UDP-N-acetylmuramoyl-L-alanyl-D-gamma-glutamyl-meso-2,6-diaminopimelate | cytosol | - | k141_199_100 | -
AGMt2pp: GlcNAc-anhMurNAc transport in via proton symport (periplasm) | N-Acetyl-D-glucosamine(anhydrous)N-Acetylmuramic acid [periplasm] + H+ [periplasm] => N-Acetyl-D-glucosamine(anhydrous)N-Acetylmuramic acid [cytosol] + H+ [cytosol] | several | - | k141_45_60 | -
AGMH: N-Acetyl-D-glucosamine(anhydrous)N-Acetylmuramyl beta -1,4-N-acetylglucosaminidase | N-Acetyl-D-glucosamine(anhydrous)N-Acetylmuramic acid + H2O => N-Acetyl-D-glucosamine + 1,6-anhydrous-N-Acetylmuramate | cytosol | - | k141_10_132 or k141_45_30 | -
ACGAMK: N-acetylglucosamine kinase | N-Acetyl-D-glucosamine + ATP => N-Acetyl-D-glucosamine 6-phosphate + ADP + H+ | cytosol | 2.7.1.59 | k141_10_120 | -
ANHMK: 1,6-anhydrous-N-Acetylmuramate kinase | 1,6-anhydrous-N-Acetylmuramate + ATP + H2O => N-acetylmuramate 6-phosphate + ADP + H+ | cytosol | - | k141_61_26 | -
AGM3Pt2pp: GlcNAc-anhMurNAc tripeptide transport in via proton symport (periplasm) | N-Acetyl-D-glucosamine(anhydrous)N-Acetylmuramyl-tripeptide [periplasm] + H+ [periplasm] => N-Acetyl-D-glucosamine(anhydrous)N-Acetylmuramyl-tripeptide [cytosol] + H+ [cytosol] | several | - | k141_45_60 | -
AGM3PA: N-Acetyl-D-glucosamine(anhydrous)N-Acetylmuramyl-tripeptide amidase | N-Acetyl-D-glucosamine(anhydrous)N-Acetylmuramyl-tripeptide + H2O => L-alanine-D-glutamate-meso-2,6-diaminoheptanedioate + N-Acetyl-D-glucosamine(anhydrous)N-Acetylmuramic acid | cytosol | - | k141_219_37 or k141_43_30 | -
AGM3PH: N-Acetyl-D-glucosamine(anhydrous)N-Acetylmuramyl-tripeptide beta -1,4-N-acetylglucosaminidase | N-Acetyl-D-glucosamine(anhydrous)N-Acetylmuramyl-tripeptide + H2O => N-Acetyl-D-glucosamine + 1,6-anhydrous-N-Acetylmuramyl-tripeptide | cytosol | - | k141_10_132 or k141_45_30 | -
AM3PA: Anhydrous-N-Acetylmuramyl-tripeptide amidase | 1,6-anhydrous-N-Acetylmuramyl-tripeptide + H2O => L-alanine-D-glutamate-meso-2,6-diaminoheptanedioate + 1,6-anhydrous-N-Acetylmuramate | cytosol | - | k141_219_37 or k141_43_30 | -
AGM4PApp: N-Acetyl-D-glucosamine(anhydrous)N-Acetylmuramyl-tetrapeptide amidase (periplasm) | N-Acetyl-D-glucosamine(anhydrous)N-Acetylmuramyl-tetrapeptide + H2O => L-alanine-D-glutamate-meso-2,6-diaminoheptanedioate-D-alanine + N-Acetyl-D-glucosamine(anhydrous)N-Acetylmuramic acid | periplasm | - | k141_199_34 or k141_219_37 or k141_38_18 or k141_54_30 | -
4PCPpp: Tetrapeptide L,D-carboxypeptidase (periplasm) | L-alanine-D-glutamate-meso-2,6-diaminoheptanedioate-D-alanine + H2O => L-alanine-D-glutamate-meso-2,6-diaminoheptanedioate + D-Alanine | periplasm | - | k141_118_98 | -
4PEPTabcpp: Tetrapeptide (LalaDgluMdapDala) transport via ABC system (periplasm) | L-alanine-D-glutamate-meso-2,6-diaminoheptanedioate-D-alanine [periplasm] + ATP [cytosol] + H2O [cytosol] => L-alanine-D-glutamate-meso-2,6-diaminoheptanedioate-D-alanine [cytosol] + ADP [cytosol] + H+ [cytosol] + Phosphate [cytosol] | several | - | k141_118_93 or k141_118_94 or k141_118_95 or k141_118_96 or (k141_10_13 and k141_10_14 and k141_10_15 and k141_10_16) or (k141_118_93 and k141_118_94 and k141_118_95 and k141_118_96) or (k141_10_13 and k141_10_14 and k141_10_15 and k141_10_16 and k141_10_17) | -
4PCP: Tetrapeptide L,D-carboxypeptidase | L-alanine-D-glutamate-meso-2,6-diaminoheptanedioate-D-alanine + H2O => L-alanine-D-glutamate-meso-2,6-diaminoheptanedioate + D-Alanine | cytosol | - | k141_10_70 | -
UM4PL: UDP-N-acetylmuramate:L-alanyl-gamma-D-glutamyl-meso-diaminopimelate-D-alanine ligase | L-alanine-D-glutamate-meso-2,6-diaminoheptanedioate-D-alanine + ATP + UDP-N-acetylmuramate => ADP + H+ + Phosphate + UDP-N-acetylmuramoyl-L-alanyl-D-gamma-glutamyl-meso-2,6-diaminopimelate-D-alanine | cytosol | - | k141_199_100 | -
UM4PCP: UDP-N-acetylmuramoyl-L-alanyl-D-gamma-glutamyl-meso-2,6-diaminopimelate-D-alanine L,D-carboxypeptidase | H2O + UDP-N-acetylmuramoyl-L-alanyl-D-gamma-glutamyl-meso-2,6-diaminopimelate-D-alanine => D-Alanine + UDP-N-acetylmuramoyl-L-alanyl-D-gamma-glutamyl-meso-2,6-diaminopimelate | cytosol | - | k141_10_70 | -
AGM4PCPpp: N-Acetyl-D-glucosamine(anhydrous)N-Acetylmuramyl-tetrapeptide L,D-carboxypeptidase (periplasmic) | N-Acetyl-D-glucosamine(anhydrous)N-Acetylmuramyl-tetrapeptide + H2O => D-Alanine + N-Acetyl-D-glucosamine(anhydrous)N-Acetylmuramyl-tripeptide | periplasm | - | k141_118_98 | -
AGM4Pt2pp: GlcNAc-anhMurNAc tetrapeptide transport in via proton symport (periplasm) | N-Acetyl-D-glucosamine(anhydrous)N-Acetylmuramyl-tetrapeptide [periplasm] + H+ [periplasm] => N-Acetyl-D-glucosamine(anhydrous)N-Acetylmuramyl-tetrapeptide [cytosol] + H+ [cytosol] | several | - | k141_45_60 | -
AGM4PA: N-Acetyl-D-glucosamine(anhydrous)N-Acetylmuramyl-tetrapeptide amidase | N-Acetyl-D-glucosamine(anhydrous)N-Acetylmuramyl-tetrapeptide + H2O => L-alanine-D-glutamate-meso-2,6-diaminoheptanedioate-D-alanine + N-Acetyl-D-glucosamine(anhydrous)N-Acetylmuramic acid | cytosol | - | k141_219_37 or k141_43_30 | -
AGM4PCP: N-Acetyl-D-glucosamine(anhydrous)N-Acetylmuramyl-tetrapeptide L,D-carboxypeptidase | N-Acetyl-D-glucosamine(anhydrous)N-Acetylmuramyl-tetrapeptide + H2O => D-Alanine + N-Acetyl-D-glucosamine(anhydrous)N-Acetylmuramyl-tripeptide | cytosol | - | k141_10_70 | -
AGM4PH: N-Acetyl-D-glucosamine(anhydrous)N-Acetylmuramyl-tetrapeptide beta -1,4-N-acetylglucosaminidase | N-Acetyl-D-glucosamine(anhydrous)N-Acetylmuramyl-tetrapeptide + H2O => N-Acetyl-D-glucosamine + 1,6-anhydrous-N-Acetylmuramyl-tetrapeptide | cytosol | - | k141_10_132 or k141_45_30 | -
AM4PA: Anhydrous-N-Acetylmuramyl-tetrapeptide amidase | 1,6-anhydrous-N-Acetylmuramyl-tetrapeptide + H2O => L-alanine-D-glutamate-meso-2,6-diaminoheptanedioate-D-alanine + 1,6-anhydrous-N-Acetylmuramate | cytosol | - | k141_219_37 or k141_43_30 | -
AM4PCP: Anhydrous-N-Acetylmuramyl-tetrapeptide L,D-carboxypeptidase | 1,6-anhydrous-N-Acetylmuramyl-tetrapeptide + H2O => D-Alanine + 1,6-anhydrous-N-Acetylmuramyl-tripeptide | cytosol | - | k141_10_70 | -
MDDEP3pp: Murein D,D-endopeptidase (murein5px4p) (periplasm) | H2O + Two disacharide linked murein units, pentapeptide crosslinked tetrapeptide (A2pm->D-ala) (middle of chain) => Two linked disacharide pentapeptide and tetrapeptide murein units (uncrosslinked, middle of chain) | periplasm | - | k141_102_105 or k141_118_139 or k141_118_98 or k141_45_3 or k141_46_59 or k141_61_12 or k141_62_35 | -
MDDEP4pp: Murein D,D-endopeptidase (murein4px4px4p) (periplasm) | H2O + Three disacharide linked murein units (tetrapeptide crosslinked tetrapeptide (A2pm->D-ala) & tetrapeptide corsslinked tetrapeptide (A2pm->D-ala)) (middle of chain) => Three disacharide linked murein units (tetrapeptide crosslinked tetrapeptide (A2pm->D-ala), one uncrosslinked tetrapaptide) (middle of chain) | periplasm | - | k141_102_105 or k141_118_139 or k141_118_98 or k141_45_3 or k141_46_59 or k141_61_12 or k141_62_35 | -
MLTGY4pp: Murein lytic transglycosylase (murein4px4p4p) (periplasm) | Three disacharide linked murein units (tetrapeptide crosslinked tetrapeptide (A2pm->D-ala), one uncrosslinked tetrapaptide) (middle of chain) => N-Acetyl-D-glucosamine(anhydrous)N-Acetylmuramyl-tetrapeptide + Two disacharide linked murein units, tetrapeptide corsslinked tetrapeptide (A2pm->D-ala) (middle of chain) | periplasm | - | k141_10_142 or k141_10_69 or k141_113_79 or k141_116_5 or k141_147_6 or k141_219_36 or k141_223_49 or k141_48_67 | -
MDDEP1pp: Murein D,D-endopeptidase (murein4px4p) (periplasm) | H2O + Two disacharide linked murein units, tetrapeptide corsslinked tetrapeptide (A2pm->D-ala) (middle of chain) => Two linked disacharide tetrapeptide murein units (uncrosslinked, middle of chain) | periplasm | - | k141_102_105 or k141_118_139 or k141_118_98 or k141_45_3 or k141_46_59 or k141_61_12 or k141_62_35 | -
MLTGY1pp: Murein lytic transglycosylase (murein4p4p) (periplasm) | Two linked disacharide tetrapeptide murein units (uncrosslinked, middle of chain) => 2 N-Acetyl-D-glucosamine(anhydrous)N-Acetylmuramyl-tetrapeptide | periplasm | - | k141_10_142 or k141_10_69 or k141_113_79 or k141_116_5 or k141_147_6 or k141_219_36 or k141_223_49 or k141_48_67 | -
MLDEP1pp: Murein L,D-endopeptidase (murein3px3p) (periplasm) | H2O + Two disacharide linked murein units, tripeptide crosslinked tripeptide (A2pm->A2pm) (middle of chain) => Two linked disacharide tripeptide murein units (uncrosslinked, middle of chain) | periplasm | - | k141_102_105 or k141_104_95 or k141_113_13 or k141_46_59 | -
MLTGY3pp: Murein lytic transglycosylase (murein3p3p) (periplasm) | Two linked disacharide tripeptide murein units (uncrosslinked, middle of chain) => 2 N-Acetyl-D-glucosamine(anhydrous)N-Acetylmuramyl-tripeptide | periplasm | - | k141_10_142 or k141_10_69 or k141_113_79 or k141_116_5 or k141_147_6 or k141_219_36 or k141_223_49 or k141_48_67 | -
MLDEP2pp: Murein L,D-endopeptidase (murein5px3p) (periplasm) | H2O + Two disacharide linked murein units, pentapeptide corsslinked tripeptide (A2pm->A2pm) (middle of chain) => Two linked disacharide pentapeptide and tripeptide murein units (uncrosslinked, middle of chain) | periplasm | - | k141_102_105 or k141_104_95 or k141_113_13 or k141_46_59 | -